One subsystem of filtered-Reactions.tbl (DriesClose/Validation-PaRMMoSaHN), a genome-scale metabolic model of an organism or community that the file does not name: 15 reactions and 3 genes.

1. GTP 7,8-8,9-dihydrolase, EC 3.5.4.16
   H2O + GTP => 2 H+ + Formate + 7,8-Dihydroneopterin 3'-triphosphate  (cytosol)
   Genes: EABAIN_06155

2. formamidopyrimidine nucleoside triphosphate amidohydrolase, EC 3.5.4.16
   H2O + Formamidopyrimidine nucleoside triphosphate <=> H+ + Formate + 2,5-Diaminopyrimidine nucleoside triphosphate  (cytosol)
   Genes: EABAIN_06155

3. 2,5-Diaminopyrimidine nucleoside triphosphate mutase, EC 3.5.4.16
   2,5-Diaminopyrimidine nucleoside triphosphate <=> 2,5-Diamino-6-(5'-triphosphoryl-3',4'-trihydroxy-2'-oxopentyl)- amino-4-oxopyrimidine  (cytosol)
   Genes: EABAIN_06155

4. 2-Amino-4-hydroxy-6-(erythro-1,2,3-trihydroxypropyl) dihydropteridine triphosphate hydrolase, EC 3.5.4.16
   2,5-Diamino-6-(5'-triphosphoryl-3',4'-trihydroxy-2'-oxopentyl)- amino-4-oxopyrimidine => H2O + 7,8-Dihydroneopterin 3'-triphosphate  (cytosol)
   Genes: EABAIN_06155

5. GTP 8,9-hydrolase, EC 3.5.4.16
   H2O + GTP => H+ + Formamidopyrimidine nucleoside triphosphate  (cytosol)
   Genes: EABAIN_06155

6. 10-Formyltetrahydrofolate:L-glutamate ligase (ADP-forming), EC 6.3.2.12
   ATP + L-Glutamate + 10-Formyltetrahydrofolate => Phosphate + H+ + ADP + 10-Formyl-THF-L-glutamate  (cytosol)
   Genes: EABAIN_06170

7. 2-amino-4-hydroxy-6-hydroxymethyl-7,8-dihydropteridine:4-aminobenzoate 2-amino-4-hydroxydihydropteridine-6-methenyltransferase, EC 2.5.1.15
   ABEE + 6-hydroxymethyl dihydropterin => H2O + Dihydropteroate  (cytosol)

8. 7,8-dihydropteroate:L-glutamate ligase (ADP-forming), EC 6.3.2.12
   ATP + L-Glutamate + Dihydropteroate => Phosphate + H+ + ADP + Dihydrofolate  (cytosol)
   Genes: EABAIN_06170

9. 5,6,7,8-Tetrahydrofolate:NAD+ oxidoreductase, EC 1.5.1.3, 1.5.1.4
   NAD + Tetrahydrofolate <=> H+ + NADH + Dihydrofolate  (cytosol)
   Genes: EABAIN_06130

10. 5,6,7,8-Tetrahydrofolate:NADP+ oxidoreductase, EC 1.5.1.3, 1.5.1.4
   NADP + Tetrahydrofolate <=> H+ + NADPH + Dihydrofolate  (cytosol)
   Genes: EABAIN_06130

11. Dihydrofolate:NAD+ oxidoreductase, EC 1.5.1.3, 1.5.1.4
   NAD + Dihydrofolate <=> H+ + NADH + Folate  (cytosol)
   Genes: EABAIN_06130

12. Dihydrofolate:NADP+ oxidoreductase, EC 1.5.1.3, 1.5.1.4
   H+ + NADPH + Folate => NADP + Dihydrofolate  (cytosol)
   Genes: EABAIN_06130

13. 5,6,7,8-tetrahydrofolate:NADP+ oxidoreductase, EC 1.5.1.3, 1.5.1.4
   2 H+ + 2 NADPH + Folate => 2 NADP + Tetrahydrofolate  (cytosol)
   Genes: EABAIN_06130

14. 5,6,7,8-Tetrahydrofolate:NAD+ oxidoreductase, EC 1.5.1.3, 1.5.1.4
   2 H+ + 2 NADH + Folate => 2 NAD + Tetrahydrofolate  (cytosol)
   Genes: EABAIN_06130

15. 2-amino-4-hydroxy-6-hydroxymethyl-7,8-dihydropteridine-diphosphate:4-aminobenzoate 2-amino-4-hydroxydihydropteridine-6-methenyltransferase, EC 2.5.1.15
   ABEE + 2-Amino-4-hydroxy-6-hydroxymethyl-7-8-dihydropteridinediphosphate => PPi + H+ + Dihydropteroate  (cytosol)

Genes: EABAIN_06155, EABAIN_06130, EABAIN_06170

Subsystem: FOLATE-SYN-GS1